Biotin metabolism in Escherichia coli KTE153
Subsystem of AGORA2 Escherichia coli KTE153, a genome-scale metabolic model of Escherichia coli KTE153, version 2.01. It holds 19 reactions and 12 genes.

1. 8-amino-7-oxononanoate synthase, EC 2.3.1.47
   L-alanine + H+ + Pimeloyl-CoA <=> 8-Amino-7-oxononanoate + CO2 + CoA  (cytosol)

2. adenosylmethionine-8-amino-7-oxononanoate transaminase, EC 2.6.1.62
   8-Amino-7-oxononanoate + S-Adenosyl-L-methionine <=> S-Adenosyl-4-methylthio-2-oxobutanoate + 7,8-Diaminononanoate  (cytosol)
   Genes: 1169393.3.873.peg

3. dethiobiotin synthase, EC 6.3.3.3
   ATP + CO2 + 7,8-Diaminononanoate => ADP + Dethiobiotin + 3 H+ + phosphate  (cytosol)
   Genes: 1169393.3.1678.peg or 1169393.3.877.peg

4. Biotin synthase, EC 2.8.1.6
   S-Adenosyl-L-methionine + Dethiobiotin + Sulfur => Biotin + 5-Deoxyadenosine + H+ + L-methionine  (cytosol)
   Genes: 1169393.3.874.peg

5. Biotin-amide amidohydrolase
   Biotin amide + H2O <=> Biotin + Ammonium  (cytosol)
   Genes: WKA_RS02855 or WP_001298411.1

6. Biotin sulfoxide reductase, EC 1.-.-.-
   d-biotin d-sulfoxide + H+ + NADH => Biotin + H2O + NAD+  (cytosol)
   Genes: WKA_RS05140

7. Biotin sulfoxide reductase, EC 1.-.-.-
   d-biotin d-sulfoxide + H+ + NADPH => Biotin + H2O + NADP+  (cytosol)
   Genes: WKA_RS05140

8. biotin-carboxyl-carrier-protein:carbon-dioxide ligase (ADP-forming)
   Holocarboxylase (biotin covalent bound to Lys residue of apoC) + ATP + Bicarbonate => ADP + Carboxybiotin-carboxyl-carrier protein + H+ + phosphate  (cytosol)
   Genes: (unknown gene and WKA_RS06700 and WKA_RS06695 and WKA_RS02765) or WP_000815579.1

9. Biotinidase (Biotin), EC 3.5.1.12
   Biocytin + H2O => Biotin + L-lysine  (cytosol)
   Genes: WP_001298411.1 or WKA_RS02855

10. Malonyl-CoA methyltransferase BioC, EC 2.1.1.197
   S-Adenosyl-L-methionine + Malonyl-CoA => S-Adenosyl-L-homocysteine + Malonyl-CoA methyl ester  (cytosol)

11. Malonyl-CoA condensation catalyzed by FabH
   H+ + Malonyl-[acyl-carrier protein] + Malonyl-CoA methyl ester => 3-ketoglutaryl-ACP methyl ester + CO2 + CoA  (cytosol)

12. 3-ketoacyl-ACP-reductase (FabG)
   3-ketoglutaryl-ACP methyl ester + H+ + NADPH => 3-hydroxyglutaryl-ACP methyl ester + NADP+  (cytosol)

13. 3-hydroxyacyl-ACP-dehydratase (FabZ)
   3-hydroxyglutaryl-ACP methyl ester => Enoylglutaryl-ACP methyl ester + H2O  (cytosol)

14. Enoyl-ACP-reductase (FabI)
   Enoylglutaryl-ACP methyl ester + H+ + NADPH => Glutaryl-ACP methyl ester + NADP+  (cytosol)

15. Glutaryl-ACP condensation catalyzed by FabB or FabF
   Glutaryl-ACP methyl ester + H+ + Malonyl-[acyl-carrier protein] => 3-ketopimeloyl-ACP methyl ester + acyl carrier protein + CO2  (cytosol)

16. 3-ketoacyl-ACP-reductase (FabG)
   3-ketopimeloyl-ACP methyl ester + H+ + NADPH => 3-hydroxypimeloyl-ACP methyl ester + NADP+  (cytosol)

17. 3-hydroxyacyl-ACP-dehydratase (FabZ)
   3-hydroxypimeloyl-ACP methyl ester => Enoylpimeloyl-ACP methyl ester + H2O  (cytosol)

18. Enoyl-ACP-reductase (FabI)
   Enoylpimeloyl-ACP methyl ester + H+ + NADPH => NADP+ + Pimeloyl-ACP methyl ester  (cytosol)

19. Cleavage of ester from pimeloyl-ACP methyl ester (BioH), EC 3.1.1.85
   H2O + Pimeloyl-ACP methyl ester => H+ + methanol + Pimeloyl-ACP  (cytosol)
   Genes: 1169393.3.3582_4.peg